AGORA2 Staphylococcus aureus M0455: Exchange/demand reaction
Organism: Staphylococcus aureus M0455
176 reactions and 111 genes.

- ATP + H2O => ADP + H+ + phosphate in the cytosol. Demand for ATP, Cytosolic, no gene assigned. MetaNetX MNXR892.
- => DNA replication in the cytosol. DNA replication, encoded by B964_RS07375 and B964_RS09805 and B964_RS08080 and B964_RS10970 and B964_RS07560 and B964_RS08760 and B964_RS09715 and B964_RS14515 and B964_RS03885 and unknown gene and B964_RS07480 and (B964_RS16015 or B964_RS11510) and B964_RS10965 and B964_RS09205 and B964_RS09085 and B964_RS16440 and unknown gene and B964_RS08085 and B964_RS14520 and B964_RS08755 and B964_RS14540 and B964_RS14535 and B964_RS08650.
- => Protein biosynthesis in the cytosol. Protein biosynthesis, encoded by B964_RS12210 and B964_RS12180 and B964_RS12160 and B964_RS04255 and B964_RS12240 and B964_RS07430 and B964_RS09495 and B964_RS04560 and B964_RS12225 and B964_RS12190 and B964_RS12170 and B964_RS12155 and B964_RS04225 and B964_RS09200 and B964_RS12135 and B964_RS12085 and B964_RS12255 and B964_RS04180 and B964_RS12200 and B964_RS12230 and B964_RS07390 and B964_RS09440 and B964_RS11625 and (B964_RS0102605 or B964_RS04050) and B964_RS12130 and B964_RS04230 and B964_RS12235 and B964_RS03915 and B964_RS09150 and B964_RS10940 and B964_RS12175 and B964_RS04220 and B964_RS12220 and B964_RS12245 and B964_RS16020 and (B964_RS12185 or B964_RS07995) and B964_RS12115 and B964_RS09570 and unknown gene and B964_RS12125 and B964_RS09935 and B964_RS07590 and B964_RS07280 and B964_RS10950 and B964_RS07005 and B964_RS04010 and B964_RS06010 and B964_RS12090 and B964_RS12215 and B964_RS12250 and B964_RS09500 and unknown gene and B964_RS07675 and B964_RS14510 and B964_RS10080 and B964_RS09695 and B964_RS06640 and B964_RS09885 and B964_RS04170 and B964_RS10945 and B964_RS09710 and B964_RS04260 and B964_RS09690 and B964_RS07500 and B964_RS12195 and (B964_RS09030 or B964_RS16595 or B964_RS07990) and B964_RS08560 and B964_RS12205 and B964_RS09580 and B964_RS14585 and B964_RS09620 and B964_RS07000 and unknown gene and B964_RS16010 and B964_RS14555 and B964_RS12165 and B964_RS07515.
- => RNA transcription in the cytosol. RNA transcription, encoded by unknown gene and B964_RS14505 and B964_RS08575 and B964_RS12120 and B964_RS14615 and B964_RS07510 and unknown gene and B964_RS07475 and B964_RS09080 and B964_RS04240 and B964_RS07640 and B964_RS04245 and B964_RS14610.
Boundary reactions, cytosol, leaves the system: 4-Hydroxy-benzyl alcohol; 5-deoxyribose; 5-Methylthio-D-ribose; S-Adenosyl-4-methylthio-2-oxobutanoate; Hydroquinone; Sodium; Biotin; 5-Deoxyadenosine; teichuronic acid (GlcA + GalNac, 45 repeating unit).
Boundary reactions, cytosol, both ways: 4,5-dihydroxy-2,3-pentanedione; Produced biomass; Peptidoglycan polymer (n-1 subunits); Sulfur.
Boundary reactions, extracellular space, both ways: 2-Oxobutanoate; 5-Aminosalicylic Acid (Mesalamine); Acetate; N-Acetyl-5-Aminosalicylic Acid; Acetaldehyde; N-acetyl-D-glucosamine; N-Acetylisoniazid; N-acetylneuraminate; (R)-Acetoin; Adenine; Adenosine; Adenosylcobalamin; 2-Oxoglutarate; D-alanine; L-alanine; L-alanyl-L-aspartate; L-alanyl-L-glutamine; L-alanyl-L-glutamate; L-alanylglycine; L-alanyl-L-histidine; L-alanyl-L-leucine; L-alanyl-L-threonine; L-arabinose; Arbutin; L-arginine; Arsenobetaine; arsenite; arsenate; L-aspartate; Biotin; benzoate; Benzamide; calcium(2+); Cob(I)alamin; Cadmium; L-cysteinylglycine; Choline; Choline sulfate; Citrate; Chloride; Carbon dioxide; Co2+; L-Carnitine; crotonobetaine; Cu2+; L-cysteine; Cytidine; 2-deoxyadenosine; Deoxycytidine; Gemcitabine; 2,2-Difluorodeoxyuridine; Deoxyguanosine; Diacetyl; Deoxyinosine; 2-deoxy-D-ribose; Deoxyuridine; Ethanol; formaldehyde; Fe2+; Fe3+; Ferrichrome; Formate; D-Fructose; L-Fucose 1-phosphate; D-Glucose 6-phosphate; D-Galactose; galactitol; D-Glucosamine; gamma-butyrobetaine; D-glucose; D-gluconate; L-glutamine; L-glutamate; Glycine; Glycyl-L-asparagine; Glycyl-L-aspartate; glycine betaine; Glycerol; Glycerol 3-phosphate; Gly-Cys; Glycyl-L-glutamine; Glycyl-L-glutamate; Glycylleucine; Glycyl-L-methionine; Glycylphenylalanine; Glycylproline; Glycyl-L-tyrosine; proton; Water; Hydrogen sulfide; Hg2+; L-histidine; L-isoleucine; Inosine; Isoniazid; potassium; D-lactate; L-lactate; Lactose; L-leucine; L-lysine; L-malate; Maltose; Maltohexaose; maltotriose; D-Mannose; D-Mannose 6-phosphate; methanol; D-Methionine; L-methionine; L-methionyl-L-alanine; L-methionine-R-sulfoxide; L-Methionine Sulfoxide; magnesium; Mn2+; D-Mannitol; Menaquinone 7; Menaquinone 8; Sodium; Nicotinate; Nicotinamide; Ammonium; nickel; Nitrite; Nitrate; O2; Ornithine; Lead; Protoheme; hydrogenphosphate; Pimelate; (R)-Pantothenate; Diphosphate; L-proline; Putrescine; R406; R788 (Fostamatinib); D-ribose; Riboflavin; Salicin; D-glucitol; D-serine; L-serine; Siroheme; sulfate; Spermidine; Succinate; Sucrose; Thiamin; Thymidine.
Boundary reactions, extracellular space, both ways: trimethylamine; Trimethylamine N-oxide; Trehalose; uracil; Urea; Uridine; L-valine; Xanthine; Zinc.

Genes: B964_RS07375, B964_RS09805, B964_RS08080, B964_RS10970, B964_RS07560, B964_RS08760, B964_RS09715, B964_RS14515, B964_RS03885, B964_RS07480, B964_RS16015, B964_RS11510, B964_RS10965, B964_RS09205, B964_RS09085, B964_RS16440, B964_RS08085, B964_RS14520, B964_RS08755, B964_RS14540, B964_RS14535, B964_RS08650, B964_RS12210, B964_RS12180, B964_RS12160, B964_RS04255, B964_RS12240, B964_RS07430, B964_RS09495, B964_RS04560, B964_RS12225, B964_RS12190, B964_RS12170, B964_RS12155, B964_RS04225, B964_RS09200, B964_RS12135, B964_RS12085, B964_RS12255, B964_RS04180, B964_RS12200, B964_RS12230, B964_RS07390, B964_RS09440, B964_RS11625, B964_RS0102605, B964_RS04050, B964_RS12130, B964_RS04230, B964_RS12235, B964_RS03915, B964_RS09150, B964_RS10940, B964_RS12175, B964_RS04220, B964_RS12220, B964_RS12245, B964_RS16020, B964_RS12185, B964_RS07995, B964_RS12115, B964_RS09570, B964_RS12125, B964_RS09935, B964_RS07590, B964_RS07280, B964_RS10950, B964_RS07005, B964_RS04010, B964_RS06010, B964_RS12090, B964_RS12215, B964_RS12250, B964_RS09500, B964_RS07675, B964_RS14510, B964_RS10080, B964_RS09695, B964_RS06640, B964_RS09885, B964_RS04170, B964_RS10945, B964_RS09710, B964_RS04260, B964_RS09690, B964_RS07500, B964_RS12195, B964_RS09030, B964_RS16595, B964_RS07990, B964_RS08560, B964_RS12205, B964_RS09580, B964_RS14585, B964_RS09620, B964_RS07000, B964_RS16010, B964_RS14555, B964_RS12165, B964_RS07515, B964_RS14505, B964_RS08575, B964_RS12120, B964_RS14615, B964_RS07510, B964_RS07475, B964_RS09080, B964_RS04240, B964_RS07640, B964_RS04245, B964_RS14610